One subsystem of AGORA 1.03 Streptococcus pneumoniae G54, a genome-scale metabolic model of Streptococcus pneumoniae G54: 9 reactions and 5 genes.

- N2-Acetyl-L-aminoadipyl-delta-phosphate + NADPH => N2-Acetyl-L-aminoadipate semialdehyde + NADP+ + phosphate in the cytosol. Lysine biosynthesis AAA pathway 2/AcetylCoA to Lysine, encoded by g.1878.peg.2026.
- H2O + N6-Acetyl-LL-2,6-diaminoheptanedioate => LL-2,6-Diaminoheptanedioate + acetate in the cytosol. N-acetyl-L,L-diaminopimelate deacetylase irreversible, encoded by g.1878.peg.1160.
- LL-2,6-Diaminoheptanedioate <=> meso-2,6-Diaminoheptanedioate in the cytosol. diaminopimelate epimerase (EC 5.1.1.7), no gene assigned.
- meso-2,6-Diaminoheptanedioate + H+ => CO2 + L-lysinium(1+) in the cytosol. diaminopimelate decarboxylase (EC 4.1.1.20), encoded by g.1878.peg.1154.
- H+ + L-lysinium(1+) => 1,5-Diaminopentane + CO2 in the cytosol. lysine decarboxylase (EC 4.1.1.18), encoded by g.1878.peg.2166.
- 2,3-Dihydrodipicolinate + H+ + NADPH <=> NADP+ + 2,3,4,5-Tetrahydrodipicolinate in the cytosol. Dihydrodipicolinate reductase (NADPH), reversible, no gene assigned.
- L-glutamate(1-) + H2O + H+ + 2,3,4,5-Tetrahydrodipicolinate => LL-2,6-Diaminoheptanedioate + 2-Oxoglutarate in the cytosol. L,L-diaminopimelate aminotransferase (irreversible), no gene assigned.
- 2-Oxoglutarate + N6-Acetyl-LL-2,6-diaminoheptanedioate <=> N Acetyl L 2 amino 6 oxopimelate + L-glutamate(1-) in the cytosol. Acetyl-L,L-diaminopimelate aminotransferase, encoded by g.1878.peg.1178.
- L-2-Amino-6-oxopimelate => H2O + H+ + 2,3,4,5-Tetrahydrodipicolinate in the cytosol. L-2-Amino-6-oxopimelate conversion to 2,3,4,5-Tetrahydrodipicolinate (spontaneous), encoded by unknown gene.

Subsystem: Lysine metabolism